One subsystem of Path2Models BMID000000140861, a genome-scale metabolic model of Synechocystis sp. PCC 6803 substr. GT-I: 1 reaction and 1 gene.
The model assigns no subsystems; reactions are grouped by the KEGG pathway of their KEGG reaction, so a group may be only a fragment of its pathway. Arrows are two-way because the pipeline did not curate directions.

1. Acetyl-CoA:acetyl-CoA C-acetyltransferase, EC 2.3.1.16, 2.3.1.9
   CoA + acetoacetyl-CoA(4-) <=> 2 acetyl-CoA(4-)  (intracellular)
   Genes: SYNGTI_1306

Subsystem: Synthesis and degradation of ketone bodies